Organism: Homo sapiens
Category: Metabolic

Summary
A triglyceride (TG, triacylglycerol, TAG, or triacylglyceride) is an ester derived from glycerol and three fatty acids. Triglycerides are the main constituents of body fat in humans and other animals, as well as vegetable fat. They are also present in the blood to enable the bidirectional transference of adipose fat and blood glucose from the liver, and are a major component of human skin oils. (Wikipedia) De novo biosynthesis of triglycerides is also known as the phosphatidic acid pathway, and it is mainly associated with the liver and adipose tissue. All membrane-localized enzymes are coloured dark green in the image. First, dihydroxyacetone phosphate (or glycerone phosphate) from glycolysis is used by the cytosolic enzyme glycerol-3-phosphate dehydrogenase [NAD(+)] to synthesize sn-glycerol 3-phosphate. Second, the mitochondrial outer membrane enzyme glycerol-3-phosphate acyltransferase esterifies an acyl-group to the sn-1 position of sn-glycerol 3-phosphate to form 1-acyl-sn-glycerol 3-phosphate (lysophosphatidic acid or LPA). The next three steps are localized to the endoplasmic reticulum membrane. The enzyme 1-acyl-sn-glycerol-3-phosphate acyltransferase converts LPA into phosphatidic acid (1,2-diacyl-sn-glycerol 3-phosphate) by esterifying an acyl-group to the sn-2 position of the glycerol backbone. Next, magnesium-dependent phosphatidate phosphatase catalyzes the conversion of phosphatidic acid into diacylglycerol. Last, the enzyme diacylglycerol O-acyltransferase synthesizes triacylglycerol from diacylglycerol and a fatty acyl-CoA.

Reactions and transport
1. NADH + Dihydroxyacetone phosphate + Hydrogen Ion => NAD + Glycerol 3-phosphate; enzyme: Glycerol-3-phosphate dehydrogenase [NAD(+)], cytoplasmic (GPD1)
2. Tetracosanoyl-CoA + Glycerol 3-phosphate => Coenzyme A + LPA(24:0/0:0); enzyme: Glycerol-3-phosphate acyltransferase 1, mitochondrial (GPAM)
3. Docosanoyl-CoA + LPA(24:0/0:0) => Coenzyme A + PA(24:0/22:0); enzyme: 1-acyl-sn-glycerol-3-phosphate acyltransferase alpha (AGPAT1)
4. Water + PA(24:0/22:0) => DG(24:0/22:0/0:0) + Phosphate; enzyme: Phosphatidate phosphatase LPIN1 (LPIN1)
5. Linoleoyl-CoA + DG(24:0/22:0/0:0) => Coenzyme A + TG(24:0/22:0/18:2(9Z,12Z)); enzyme: Diacylglycerol O-acyltransferase 1 (DGAT1)

Linked pathways
Glycolysis via Dihydroxyacetone phosphate

Proteins
Glycerol-3-phosphate acyltransferase 1, mitochondrial (GPAM, Q9HCL2); Glycerol-3-phosphate dehydrogenase [NAD(+)], cytoplasmic (GPD1, P21695); 1-acyl-sn-glycerol-3-phosphate acyltransferase alpha (AGPAT1, Q99943); Diacylglycerol O-acyltransferase 1 (DGAT1, O75907); Phosphatidate phosphatase LPIN1 (LPIN1, Q14693)

Metabolites
Coenzyme A; DG(24:0/22:0/0:0); Dihydroxyacetone phosphate; Docosanoyl-CoA; Glycerol 3-phosphate; Hydrogen Ion; LPA(24:0/0:0); Linoleoyl-CoA; NAD; NADH; PA(24:0/22:0); Phosphate; TG(24:0/22:0/18:2(9Z,12Z)); Tetracosanoyl-CoA; Water

References
PMID 18238778, PMID 21873652, PMID 16214399, PMID 8944226, PMID 24549054, PMID 7772607, PMID 14702039, PMID 17974005

Pathway: De Novo Triacylglycerol Biosynthesis TG(24:0/22:0/18:2(9Z,12Z)) (SMP0020186, PW021061)